Urea cycle in Bacillus cereus BAG4X12 1
Subsystem of AGORA2 Bacillus cereus BAG4X12 1, a genome-scale metabolic model of Bacillus cereus BAG4X12 1, version 2.01. It holds 10 reactions and 19 genes.

reaction | equation | compartment | EC | gene rule | PMID
ACGS: N-acetylglutamate synthase | Acetyl-CoA + L-glutamate => N-acetyl-L-glutamate(2-) + CoA + H+ | cytosol | 2.3.1.1 | 1053186.3.3827_19_1.peg or 1053186.3.3827_19_1.peg | -
ACODAr: Acetylornithine deacetylase, reversible | N(2)-acetyl-L-ornithine + H2O <=> Acetate + Ornithine | cytosol | 3.5.1.14, 3.5.1.16 | 1053186.3.157_14.peg or 1053186.3.3825_8.peg | -
GLYAMDTRc: Glycine Amidinotransferase, Cytosolic | L-arginine + Glycine <=> guanidinoacetic acid + Ornithine | cytosol | 2.1.4.1 | WP_000667676.1 or IE9_RS15530 or IE9_RS02525 | -
OCBT: ornithine carbamoyltransferase | Carbamoyl phosphate + Ornithine <=> L-citrulline + H+ + phosphate | cytosol | 2.1.3.3 | 1053186.3.207_21.peg or 1053186.3.3824_21.peg | -
CITRHi: L Citrulline N5 carbamoyldihydrolase | L-citrulline + H2O + 2 H+ => CO2 + Ammonium + Ornithine | cytosol | - | WP_000337591.1 or WP_000285220.1 or IE9_RS10635 or IE9_RS04345 | -
ORNDC: Ornithine Decarboxylase | H+ + Ornithine => CO2 + Putrescine | cytosol | 4.1.1.17 | IE9_RS06320 or WP_000280649.1 | -
SPMS: Spermidine Synthase | S-Adenosylmethioninamine + Putrescine => 5-Methylthioadenosine + H+ + Spermidine | cytosol | 2.5.1.16 | IE9_RS25450 or WP_000424696.1 | -
AGPR: N-acetyl-g-glutamyl-phosphate reductase | 2-acetamido-5-oxopentanoate + NADP+ + phosphate <=> N-acetyl-L-gamma-glutamyl phosphate(3-) + H+ + NADPH | cytosol | 1.2.1.38 | 1053186.3.3826_5.peg | -
ARGN: Arginase | L-arginine + H2O => Ornithine + Urea | cytosol | 3.5.3.1 | IE9_RS00065 or WP_000711563.1 | -
G5SADs: L-Glutamate 5-Semialdehyde Dehydratase (Spontaneous) | L-Glutamate 5-semialdehyde => 1-Pyrroline-5-carboxylate + H2O + H+ | cytosol | - | - | -

Genes: 1053186.3.3827_19_1.peg, 1053186.3.157_14.peg, 1053186.3.3825_8.peg, 1053186.3.3826_5.peg, IE9_RS00065, WP_000711563.1, WP_000337591.1, WP_000285220.1, IE9_RS10635, IE9_RS04345, WP_000667676.1, IE9_RS15530, IE9_RS02525, 1053186.3.207_21.peg, 1053186.3.3824_21.peg, IE9_RS06320, WP_000280649.1, IE9_RS25450, WP_000424696.1